Model Exported from COBRA Toolbox (hongzhonglu/yeast_GEM_multi_omics_analysis): Amino sugar and nucleotide sugar metabolism
Organism: Saccharomyces cerevisiae S288C
8 reactions and 10 genes.

reaction | equation | compartment | EC | gene rule | PMID
chitin synthase | UDP-N-acetyl-alpha-D-glucosamine → chitin + H+ + UDP | cytoplasm | - | CHS3 [YBR023C] or CHS2 [YBR038W] or CHS1 [YNL192W] | -
[1,4-(N-Acetyl-beta-D-glucosaminyl)]n glycanohydrolase | chitin + H2O ⇌ N-Acetyl-D-glucosamine | cytoplasm | - | CTS2 [YDR371W] or CTS1 [YLR286C] | -
phosphoglucosamine mutase | alpha-D-glucosamine 1-phosphate ⇌ alpha-D-glucosamine 6-phosphate | cytoplasm | - | PCM1 [YEL058W] | -
glucosamine-6-phosphate deaminase | alpha-D-glucosamine 6-phosphate + H2O → ammonium + D-fructose 6-phosphate | cytoplasm | - | - | -
N-acetylglucosamine-6-phosphate synthase | acetyl-CoA + alpha-D-glucosamine 6-phosphate → CoA + H+ + N-acetyl-D-glucosamine 6-phosphate | cytoplasm | - | GNA1 [YFL017C] | -
phosphoacetylglucosamine mutase | N-acetyl-D-glucosamine 6-phosphate ⇌ N-acetyl-alpha-D-glucosamine 1-phosphate | cytoplasm | - | PCM1 [YEL058W] | -
NADH:ferricytochrome-b5 oxidoreductase | NADH + 2 Ferricytochrome b5 ⇌ H+ + NAD + 2 Ferrocytochrome b5 | cytoplasm | - | CBR1 [YIL043C] or PGA3 [YML125C] | -
NADH-cytochrome b5 reductase 1 (EC 1.6.2.2) (Microsomal cytochrome b reductase) (P35) | NADH + 2 Ferricytochrome b5 ⇌ H+ + NAD + 2 Ferrocytochrome b5 | cytoplasm | - | CBR1 [YIL043C] or MCR1 [YKL150W] or PGA3 [YML125C] | -